AUG15_reduced_model_CF_ZeLa_P2_Bio148 (LewisLabUCSD/iCHO3K): TRANSPORT, PEROXISOMAL
Organism: an organism or community that the file does not name
62 reactions and 28 genes.

reaction | equation | compartment | EC | gene rule | PMID
acetoacetate intracellular transport unknown mechanism | acetoacetate [cytosol] ⇌ acetoacetate [peroxisome] | several | - | - | -
acetaldehyde peroxisomal diffusion | acetaldehyde [peroxisome] ⇌ acetaldehyde [cytosol] | several | - | - | -
intracellular transport (peroxisome) | Dihydroxyacetone phosphate acyl ester [cytosol] ⇌ Dihydroxyacetone phosphate acyl ester [peroxisome] | several | - | - | -
ADP transporter, peroxisomal | adp c10h12n5o10p2 [cytosol] ⇌ adp c10h12n5o10p2 [peroxisome] | several | - | Slc25a17 | -
AMP transporter, peroxisome | amp c10h12n5o7p [cytosol] ⇌ amp c10h12n5o7p [peroxisome] | several | - | Slc25a17 | -
fatty acid intracellular transport | atp c10h12n5o13p3 [cytosol] + h2o [cytosol] + arachidyl coenzyme a [cytosol] → H+ [cytosol] + phosphate [cytosol] + adp c10h12n5o10p2 [cytosol] + arachidyl coenzyme a [peroxisome] | several | - | Slc27a1 or Slc27a4 or Cd36 | -
fatty acid intracellular transport | cervonyl coenzyme a [cytosol] ⇌ cervonyl coenzyme a [peroxisome] | several | - | - | -
coenzyme A transport, peroxisomal | CoA [cytosol] ⇌ CoA [peroxisome] | several | - | Slc25a17 | -
lipid, flip-flop intracellular transport | 3alpha,7alpha-dihydroxy-5beta-cholestanate [mitochondrion] ⇌ 3alpha,7alpha-dihydroxy-5beta-cholestanate [peroxisome] | several | - | - | -
fatty acid intracellular transport | atp c10h12n5o13p3 [cytosol] + h2o [cytosol] + dihomo-gamma-linolenyl coenzyme a [cytosol] ⇌ H+ [cytosol] + phosphate [cytosol] + adp c10h12n5o10p2 [cytosol] + dihomo-gamma-linolenyl coenzyme a [peroxisome] | several | - | - | -
Transport of 13-Docosenoylcoa into Peroxisomes | atp c10h12n5o13p3 [cytosol] + h2o [cytosol] + Docosenoyl-CoA [cytosol] → H+ [cytosol] + phosphate [cytosol] + adp c10h12n5o10p2 [cytosol] + Docosenoyl-CoA [peroxisome] | several | - | Abcd1 and Abcd2 | -
EDRxns038 | (5z,9e,14z)-(8xi,11r,12s)-11,12-epoxy-8-hydroxyicosa-5,9,14-trienoate [peroxisome] ⇌ (5z,9e,14z)-(8xi,11r,12s)-11,12-epoxy-8-hydroxyicosa-5,9,14-trienoate [extracellular space] | several | - | Slc27a1 | -
fatty acid intracellular transport | atp c10h12n5o13p3 [cytosol] + h2o [cytosol] + eicosatetranoyl coenzyme a [cytosol] → H+ [cytosol] + phosphate [cytosol] + adp c10h12n5o10p2 [cytosol] + eicosatetranoyl-coa; (8z,11z,14z,17z)-eicosatetraenoyl-coa [peroxisome] | several | - | Abcd1 and Abcd2 | -
ethanol reversible peroxisomal transport | ethanol [cytosol] ⇌ ethanol [peroxisome] | several | - | - | -
FADH2 transporter, peroxisomal | FADH2 [cytosol] ⇌ FADH2 [peroxisome] | several | - | - | -
FAD transporter, peroxisomal | FAD [cytosol] ⇌ FAD [peroxisome] | several | - | Slc25a17 | -
lipid, flip-flop intracellular transport | farnesyl diphosphate [peroxisome] ⇌ farnesyl diphosphate [endoplasmic reticulum] | several | - | - | -
Glycerol phopshate free diffusion | glycerol 3-phosphate [peroxisome] ⇌ glycerol 3-phosphate [cytosol] | several | - | - | -
hydrogen peroxide peroxisomal transport via diffusion | hydrogen peroxide [cytosol] ⇌ hydrogen peroxide [peroxisome] | several | - | - | -
fatty acid intracellular transport | hexacosanoyl coa n c260coa c47h82n7o17p3s [cytosol] ⇌ hexacosanoyl coa n c260coa c47h82n7o17p3s [peroxisome] | several | - | - | -
7Alpha-Hydroxycholest-4-En-3-One 12Alpha-Hydroxylase | (25r)-3alpha,7alpha,12alpha-trihydroxy-5beta-cholestan-26-oyl coenzyme a [cytosol] ⇌ 3alpha,7alpha,12alpha-trihydroxy-5beta-cholestanoyl-coa [peroxisome] | several | - | LOC100770995 | -
HMR_3017 | atp c10h12n5o13p3 [cytosol] + h2o [cytosol] + 13z-eicosenoyl coenzyme a [cytosol] → H+ [cytosol] + phosphate [cytosol] + adp c10h12n5o10p2 [cytosol] + 13z-eicosenoyl coenzyme a [peroxisome] | several | - | Idh3g or Pdzd4 or Abcd1 or Slc6a8 or Pnck or Dusp9 or Ssr4 or Srpk3 or Bcap31 or Plxnb3 or L1cam | -
HMR 3023 | 17z-hexacosenoyl coenzyme a [cytosol] → 17z-hexacosenoyl coenzyme a [peroxisome] | several | - | Abcd1 | -
hypoxanthine diffusion in peroxisome | hypoxanthine [cytosol] → hypoxanthine [peroxisome] | several | - | - | -
NADH transporter, peroxisome | NADH [cytosol] ⇌ NADH [peroxisome] | several | - | Slc25a17 | -
NADP transporter, peroxisome | NADP+ [peroxisome] → NADP+ [cytosol] | several | - | - | -
transport of NAD into peroxisome | NAD+ [peroxisome] ⇌ NAD+ [cytosol] | several | - | - | -
sodium transport via diffusion (peroxisome) | sodium [cytosol] ⇌ sodium [peroxisome] | several | - | Pxmp2 or Pex11a or LOC100771214 | -
ammonia peroxisomal transport | ammonium [cytosol] ⇌ ammonium [peroxisome] | several | - | Pxmp2 or Pex11a or LOC100771214 | -
fatty acid intracellular transport | atp c10h12n5o13p3 [cytosol] + h2o [cytosol] + 9-octadecenoyl-coa; cis-9-octadecenoyl-coa [cytosol] ⇌ H+ [cytosol] + phosphate [cytosol] + adp c10h12n5o10p2 [cytosol] + 9-octadecenoyl coenzyme a [peroxisome] | several | - | - | -
Phosphate transporter, peroxisome | phosphate [cytosol] ⇌ phosphate [peroxisome] | several | - | - | -
pristcoa peroxisomal transport | pristanoyl-coa; 2,6,10,14-tetramethylpentadecanoyl-coa [peroxisome] ⇌ pristanoyl-coa; 2,6,10,14-tetramethylpentadecanoyl-coa [cytosol] | several | - | - | -
Sterol carrier protein 2 | phytanoyl-coa(4-) [cytosol] ⇌ phytanoyl-coa(4-) [peroxisome] | several | - | Scp2 | -
Sterol carrier protein 2 | 4,8 dimethylnonanoyl-coa [cytosol] ⇌ 4,8 dimethylnonanoyl-coa [peroxisome] | several | - | Scp2 | -
succinate transporter, peroxisome | succinate [cytosol] ⇌ succinate [peroxisome] | several | - | - | -
SameRxns133 | chloride [peroxisome] ⇌ chloride [extracellular space] | several | - | - | -
fatty acid intracellular transport | tetracosahexaenoyl coenzyme a [cytosol] ⇌ tetracosahexaenoyl coenzyme a [peroxisome] | several | - | - | -
fatty acid intracellular transport | tetracosapentaenoyl coenzyme a, n-3 [cytosol] ⇌ tetracosapentaenoyl coenzyme a, n-3 [peroxisome] | several | - | - | -
fatty acid intracellular transport | tetracosapentaenoyl coenzyme a, n-6 [cytosol] ⇌ tetracosapentaenoyl coenzyme a, n-6 [peroxisome] | several | - | - | -
fatty acid intracellular transport | tetracosatetraenoyl coenzyme a [cytosol] ⇌ tetracosatetraenoyl coenzyme a [peroxisome] | several | - | - | -
urate export from peroxisome | urate c5h4n4o3 [peroxisome] → urate c5h4n4o3 [cytosol] | several | - | - | -
Neurotransmitter:Sodium Symporter (NSS) TCDB:2.A.22.3.3 | taurine c2h7no3s [cytosol] → taurine c2h7no3s [peroxisome] | several | - | Slc6a6 | -
MCT 1 Transport reaction | (r)-mevalonate; 3,5-dihydroxy-3-methylvaleric acid [cytosol] ⇌ (r)-mevalonate; 3,5-dihydroxy-3-methylvaleric acid [peroxisome] | several | - | Slc16a1 | -
Oxoglutarate/isocitrate carrier, mitochondrial | 2-oxoglutarate [cytosol] + isocitrate [mitochondrion] ⇌ 2-oxoglutarate [mitochondrion] + isocitrate [cytosol] | several | - | Slc25a1 | -
Active transport | 2-oxoglutarate [cytosol] + isocitrate [peroxisome] ⇌ isocitrate [cytosol] + 2-oxoglutarate [peroxisome] | several | - | - | -
Free diffusion | dihydroxyacetone phosphate [cytosol] ⇌ dihydroxyacetone phosphate [peroxisome] | several | - | - | -
ATP-binding Cassette (ABC) TCDB:3.A.1.203.3 | atp c10h12n5o13p3 [cytosol] + h2o [cytosol] + arachidonic acid [cytosol] → H+ [cytosol] + phosphate [cytosol] + adp c10h12n5o10p2 [cytosol] + arachidonic acid [peroxisome] | several | - | Abca1 | -
ATP-binding Cassette (ABC) TCDB:3.A.1.203.3 | atp c10h12n5o13p3 [cytosol] + h2o [cytosol] + linoleic coenzyme a [cytosol] → H+ [cytosol] + phosphate [cytosol] + adp c10h12n5o10p2 [cytosol] + linoleic coenzyme a [peroxisome] | several | - | Abcd1 | -
Major Facilitator(MFS) TCDB:2.A.1.13.1 | H+ [peroxisome] + (s)-lactate [peroxisome] ⇌ H+ [cytosol] + (s)-lactate [cytosol] | several | - | Slc16a1 | -
ATP-binding Cassette (ABC) TCDB:3.A.1.203.1 | atp c10h12n5o13p3 [cytosol] + h2o [cytosol] + 3alpha,7alpha,12alpha-trihydroxy-5beta-cholestanoate [cytosol] → H+ [cytosol] + phosphate [cytosol] + adp c10h12n5o10p2 [cytosol] + 3alpha,7alpha,12alpha-trihydroxy-5beta-cholestanoate [peroxisome] | several | - | Abcd3 | -
ATP-binding Cassette (ABC) TCDB:3.A.1.203.1 | atp c10h12n5o13p3 [cytosol] + h2o [cytosol] + 3alpha,7alpha-dihydroxy-5beta-cholestanate [cytosol] → H+ [cytosol] + phosphate [cytosol] + adp c10h12n5o10p2 [cytosol] + 3alpha,7alpha-dihydroxy-5beta-cholestanate [peroxisome] | several | - | Abcd3 | -
HMR_7596 | o-alkylglycerone phosphate(2-) [cytosol] ⇌ o-alkylglycerone phosphate(2-) [peroxisome] | several | - | - | -
HMR_2575 | 5,8,11,14,17-eicosapentenoic acid [cytosol] ⇌ 5,8,11,14,17-eicosapentenoic acid [peroxisome] | several | - | - | -
Transport of Bytyrylcarnitine from Peroxisomes | butyryl carnitine [peroxisome] ⇌ butyryl carnitine [cytosol] | several | - | Slc25a20 | -
Esterification of Butyrylcoa to Butyrylcarnitine for Transport | butanoyl-coa + l-carnitine ⇌ CoA + butyryl carnitine | peroxisome | - | Crot | -
Esterification of Of Hexanoylcoa for Transport into Cytosol | l-carnitine + hexanoyl-coa (n-c6:0coa) ⇌ CoA + hexanoyl carnitine | peroxisome | - | Crot | -
Transport of Hexanoylcarnitine into Cytosol | hexanoyl carnitine [peroxisome] ⇌ hexanoyl carnitine [cytosol] | several | - | Slc25a20 | -
carnitine-propcarnitine carrier, peroxisomal | l-carnitine [cytosol] + propionyl-carnitine [peroxisome] → l-carnitine [peroxisome] + propionyl-carnitine [cytosol] | several | - | - | -
carnitine/acyl carnitine translocase, peroxisome | l-carnitine [peroxisome] + Malonylcarnitine [cytosol] → l-carnitine [cytosol] + Malonylcarnitine [peroxisome] | several | - | - | -
carnitine/acyl carnitine translocase, peroxisome | l-carnitine [cytosol] + octanoyl carnitine [peroxisome] → l-carnitine [peroxisome] + octanoyl carnitine [cytosol] | several | - | Crot | -
carnitine/acyl carnitine translocase, peroxisome | l-carnitine [cytosol] + linoleyl carnitine [peroxisome] → l-carnitine [peroxisome] + linoleyl carnitine [cytosol] | several | - | - | -
carnitine/acyl carnitine translocase, ER | l-carnitine [cytosol] + c20:4 carnitine [endoplasmic reticulum] ⇌ l-carnitine [endoplasmic reticulum] + c20:4 carnitine [cytosol] | several | - | - | -

Genes: Slc25a17, Slc27a1, Slc27a4, Cd36, Slc25a20, Crot, Abcd1, Abcd2, LOC100770995, Idh3g, Pdzd4, Slc6a8, Pnck, Dusp9, Ssr4, Srpk3, Bcap31, Plxnb3, L1cam, Pxmp2, Pex11a, LOC100771214, Scp2, Slc6a6, Slc16a1, Slc25a1, Abca1, Abcd3